One subsystem of EMBL GEMs Peptostreptococcus stomatis DSM 17678, a genome-scale metabolic model of Peptostreptococcus stomatis DSM 17678: 8 reactions and 2 genes.
The model file names no subsystems; reactions are grouped by the subsystem or pathway that their identifiers have in BiGG, VMH, KEGG or MetaCyc, so a group may be only a fragment of its pathway.

1. FRD, EC 1.3.5.1
   FADH2 + Fumarate => FAD + Succinate  (cytosol)

2. Succinyl-CoA synthetase (ADP-forming), EC 6.2.1.5
   ATP + CoA + Succinate <=> ADP + Phosphate + Succinyl-CoA  (cytosol)

3. Malate dehydrogenase (ubiquinone 8 as acceptor)
   L-Malate + Ubiquinone-8 => Oxaloacetate + Ubiquinol-8  (cytosol)

4. Citrate synthase, EC 2.3.3.3
   Acetyl-CoA + H2O + Oxaloacetate => Citrate + CoA + H+  (cytosol)
   Genes: HMPREF0634_RS04570 [WP_007789381_1]

5. Aconitase, EC 4.2.1.3
   Citrate <=> Isocitrate  (cytosol)
   Genes: HMPREF0634_RS04735 [WP_007789525_1]

6. Aconitase (half-reaction B, Isocitrate hydro-lyase), EC 4.2.1.3
   Cis-Aconitate + H2O <=> Isocitrate  (cytosol)
   Genes: HMPREF0634_RS04735 [WP_007789525_1]

7. Isocitrate dehydrogenase (NADP), EC 1.1.1.42
   Isocitrate + NADP+ <=> 2-Oxoglutarate + CO2 + NADPH  (cytosol)

8. Aconitase (half-reaction A, Citrate hydro-lyase), EC 4.2.1.3
   Citrate <=> Cis-Aconitate + H2O  (cytosol)
   Genes: HMPREF0634_RS04735 [WP_007789525_1]

Genes: HMPREF0634_RS04735, HMPREF0634_RS04570

Subsystem: Citric Acid Cycle